Valine, leucine, and isoleucine metabolism in Acinetobacter baumannii NIPH 601
Subsystem of AGORA2 Acinetobacter baumannii NIPH 601, a genome-scale metabolic model of Acinetobacter baumannii NIPH 601, version 2.01. It holds 36 reactions and 47 genes.

1. 3-hydroxyisobutyryl-CoA hydrolase (3HBCOAHL), EC 3.1.2.4
   (S)-3-Hydroxyisobutyryl-CoA + H2O => 3-hydroxy-2-methylpropanoate + CoA + H+  (cytosol)
   Genes: F918_RS21660 or F918_RS14365

2. 3 hydroxyisobutyrate dehydrogenase (HIBD), EC 1.1.1.31
   3-hydroxy-2-methylpropanoate + NAD+ => 2-methyl-3-oxopropanoate + H+ + NADH  (cytosol)
   Genes: F918_RS21680 or (F918_RS15470 or F918_RS07665 or F918_RS20750 or F918_RS15845 or F918_RS11165)

3. methylmalonate-semialdehyde dehydrogenase (MMSAD1), EC 1.2.1.27
   2-methyl-3-oxopropanoate + CoA + NAD+ => CO2 + NADH + Propanoyl-CoA  (cytosol)
   Genes: F918_RS21685 or F918_RS10655

4. acyl-CoA dehydrogenase (Isobutiryl-CoA) (ACOADH2), EC 1.3.8.1
   2 isobutyryl-CoA(4-) + O2 => 2 2-Methylprop-2-enoyl-CoA + 2 H2O  (cytosol)
   Genes: F918_RS11170 or F918_RS15455 or F918_RS15510 or F918_RS16505 or F918_RS21670

5. 2-Methylpropanoyl-coa[c]:(acceptor) 2,3-oxidoreductase (IBCOAMPO), EC 1.3.8.1, 1.3.8.7, 1.3.99.12
   FAD + isobutyryl-CoA(4-) <=> 2-Methylprop-2-enoyl-CoA + FADH2  (cytosol)
   Genes: F918_RS14115

6. dihydroxy-acid dehydratase (2,3-dihydroxy-3-methylbutanoate) (DHAD1), EC 4.2.1.9
   (R)-2,3-Dihydroxy-3-methylbutanoate => 3-methyl-2-oxobutanoate + H2O  (cytosol)
   Genes: 1217637.3.25.peg

7. 3-methyl-2-oxobutanoate synthase (3MOBS), EC 2.3.3.13, 4.1.3.12
   3-Carboxy-3-hydroxy-4-methylpentanoate + CoA + H+ <=> 3-methyl-2-oxobutanoate + Acetyl-CoA + H2O  (cytosol)
   Genes: 1217637.3.3083.peg

8. Valine Transaminase (VALTA), EC 2.6.1.42, 2.6.1.6
   2-Oxoglutarate + L-valine <=> 3-methyl-2-oxobutanoate + L-glutamate  (cytosol)
   Genes: 1217637.3.531_18.peg

9. Isoleucine Transaminase (ILETA), EC 2.6.1.42
   2-Oxoglutarate + L-isoleucine <=> 3-methyl-2-oxopentanoate + L-glutamate  (cytosol)
   Genes: 1217637.3.531_18.peg

10. 2-oxoisovalerate dehydrogenase (acylating; 3-methyl-2-oxopentanoate) (OIVD3), EC 1.2.1.25
   3-methyl-2-oxopentanoate + CoA + NAD+ => 2-methylbutanoyl-CoA(4-) + CO2 + NADH  (cytosol)

11. (S)-2-methylbutanoyl-coa[c]:acceptor 2,3-oxidoreductase (2MECOAOX), EC 1.3.8.1, 1.3.8.7, 1.3.99.12
   2-methylbutanoyl-CoA(4-) + FAD <=> 2-methylcrotonoyl-CoA(4-) + FADH2  (cytosol)
   Genes: F918_RS14115

12. (S)-2-methylbutanoyl-CoA:oxygen 2,3-oxidoreductase (ACOAD20), EC 1.3.8.1
   2 2-methylbutanoyl-CoA(4-) + O2 => 2 2-methylcrotonoyl-CoA(4-) + 2 H2O  (cytosol)
   Genes: (F918_RS10405 or F918_RS07055 or F918_RS04825 or F918_RS21630 or F918_RS10130 or F918_RS12785) or (F918_RS15455 or F918_RS11170 or F918_RS21670 or F918_RS16505 or F918_RS15510)

13. Leucine Transaminase (LEUTA), EC 2.6.1.42, 2.6.1.6, 2.6.1.67
   2-Oxoglutarate + L-leucine <=> 4-methyl-2-oxopentanoate + L-glutamate  (cytosol)
   Genes: 1217637.3.531_18.peg

14. 2-oxoisovalerate dehydrogenase (acylating; 4-methyl-2-oxopentaoate) (OIVD1r), EC 1.2.1.25
   4-methyl-2-oxopentanoate + CoA + NAD+ <=> CO2 + Isovaleryl-CoA + NADH  (cytosol)

15. 3-Methylbutanoyl-CoA:(acceptor) 2,3-oxidoreductase (ACOAD8), EC 1.3.8.4
   FAD + Isovaleryl-CoA <=> 3-methylbut-2-enoyl-CoA(4-) + FADH2  (cytosol)
   Genes: F918_RS15380

16. Methylcrotonyl-CoA carboxylase (MCCCr), EC 6.4.1.4
   3-methylbut-2-enoyl-CoA(4-) + ATP + Bicarbonate <=> trans-3-methylglutaconyl-CoA(5-) + ADP + H+ + phosphate  (cytosol)
   Genes: F918_RS15395 or (F918_RS15385 and unknown gene)

17. (S)-3-Hydroxy-3-methylglutaryl-CoA hydro-lyase (MGCOAH), EC 4.2.1.18
   Hydroxymethylglutaryl-CoA <=> trans-3-methylglutaconyl-CoA(5-) + H2O  (cytosol)
   Genes: F918_RS15390

18. (2R,3S)-3-methylmalate:NAD+ oxidoreductase (IPMD2)
   D-erythro-3-Methylmalate + NAD+ => 2-Oxobutanoate + CO2 + NADH  (cytosol)
   Genes: 1217637.3.3139.peg

19. (S)-2-Aceto-2-hydroxybutanoate pyruvate-lyase (carboxylating) (ACHBPL), EC 2.2.1.6
   2-Oxobutanoate + Hydroxy ethyl Thiamin diphosphate <=> (S)-2-Aceto-2-hydroxybutanoate + Thiamine diphosphate  (cytosol)
   Genes: 1217637.3.3033_7.peg or 1217637.3.3034_6.peg

20. (S)-2-Aceto-2-hydroxybutanoate isomerase (2AHBUTI), EC 1.1.1.86, 5.4.99.3
   (S)-2-Aceto-2-hydroxybutanoate <=> (R)-3-Hydroxy-3-methyl-2-oxopentanoate  (cytosol)
   Genes: F918_RS19650

21. (R)-2,3-Dihydroxy-3-methylpentanoate:NADP+ oxidoreductase (23DHMPO), EC 1.1.1.86
   (R)-2,3-Dihydroxy-3-methylpentanoate + NADP+ <=> (R)-3-Hydroxy-3-methyl-2-oxopentanoate + H+ + NADPH  (cytosol)
   Genes: F918_RS19650

22. ketol-acid reductoisomerase (2-Acetolactate) (KARA2), EC 1.1.1.86
   (S)-2-Aceto-2-hydroxybutanoate + H+ + NADPH <=> (R)-2,3-Dihydroxy-3-methylpentanoate + NADP+  (cytosol)
   Genes: 1217637.3.3032.peg

23. Dihydroxy-acid dehydratase (2,3-dihydroxy-3-methylpentanoate) (DHAD2), EC 4.2.1.9
   (R)-2,3-Dihydroxy-3-methylpentanoate => 3-methyl-2-oxopentanoate + H2O  (cytosol)
   Genes: 1217637.3.25.peg

24. pyruvatethiamin diphosphate acetaldehydetransferase (ACLS_a), EC 2.2.1.6
   H+ + Pyruvate + Thiamine diphosphate => CO2 + Hydroxy ethyl Thiamin diphosphate  (cytosol)
   Genes: F918_RS09560 or (F918_RS19660 and F918_RS19655) or F918_RS05550

25. 2-Acetolactate pyruvate-lyase (carboxylating) (ACLS_b), EC 2.2.1.6
   (S)-2-Acetolactate + Thiamine diphosphate <=> Hydroxy ethyl Thiamin diphosphate + Pyruvate  (cytosol)
   Genes: 1217637.3.3033_7.peg or 1217637.3.3034_6.peg

26. Lipoamide synthase (LPAMS), EC 1.2.4.1
   S-Acetyldihydrolipoamide + Thiamine diphosphate => Hydroxy ethyl Thiamin diphosphate + lipoamide  (cytosol)
   Genes: F918_RS05550

27. 3-isopropylmalate dehydrogenase (EC 1.1.1.85) (IPMDr)
   3-Carboxy-2-hydroxy-4-methylpentanoate + NAD+ <=> 3-Carboxy-4-methyl-2-oxopentanoate + H+ + NADH  (cytosol)
   Genes: 1217637.3.3139.peg

28. 2-Oxo-4-methyl-3-carboxypentanoate decarboxylation (OMCDC), EC 1.1.1.85
   3-Carboxy-4-methyl-2-oxopentanoate + H+ => 4-methyl-2-oxopentanoate + CO2  (cytosol)

29. 3-isopropylmalate dehydratase (IPPMIa), EC 4.2.1.33
   3-Carboxy-2-hydroxy-4-methylpentanoate <=> 2-Isopropylmaleate + H2O  (cytosol)
   Genes: 1217637.3.2215_15.peg or 1217637.3.2216_16.peg or 1217637.3.3141_16.peg or 1217637.3.3142_15.peg

30. 2-isopropylmalate hydratase (IPPMIb), EC 4.2.1.33
   2-Isopropylmaleate + H2O <=> 3-Carboxy-3-hydroxy-4-methylpentanoate  (cytosol)
   Genes: 1217637.3.2215_15.peg or 1217637.3.2216_16.peg or 1217637.3.3141_16.peg or 1217637.3.3142_15.peg

31. ketol-acid reductoisomerase (2,3-dihydroxy-3-methylbutanoate) (KARA1), EC 1.1.1.86
   (R)-2,3-Dihydroxy-3-methylbutanoate + NADP+ <=> (S)-2-Acetolactate + H+ + NADPH  (cytosol)
   Genes: 1217637.3.3032.peg

32. (S)-2-Acetolactate isomerase (ALACI), EC 5.4.99.3, 1.1.1.86
   (S)-2-Acetolactate <=> 2-Oxo-3-hydroxyisovalerate  (cytosol)
   Genes: 1217637.3.3032.peg

33. ketol-acid reductoisomerase (2,3-dihydroxy-3-methylbutanoate) (KARA3), EC 1.1.1.86
   (R)-2,3-Dihydroxy-3-methylbutanoate + NADP+ <=> 2-Oxo-3-hydroxyisovalerate + H+ + NADPH  (cytosol)
   Genes: 1217637.3.3032.peg

34. 2-Methylacetyl-CoA thiolase (MACCOAT), EC 2.3.1.16
   2-methylacetoacetyl-CoA(4-) + CoA => Acetyl-CoA + Propanoyl-CoA  (cytosol)
   Genes: F918_RS11640 or F918_RS20755 or F918_RS07715 or F918_RS07670 or F918_RS13620

35. methylmalonate-semialdehyde dehydrogenase (malonic semialdehyde) (MMSAD3), EC 1.2.1.27
   CoA + 3-oxopropanoate + NAD+ => Acetyl-CoA + CO2 + NADH  (cytosol)
   Genes: F918_RS21685 or F918_RS10655

36. 3-oxoacid CoA-transferase (Succinyl-CoA: acetoacetate) (OCOAT1), EC 2.8.3.5
   Acetoacetate + Succinyl-CoA => Acetoacetyl-CoA + Succinate  (cytosol)

Genes: F918_RS19650, F918_RS14115, F918_RS21660, F918_RS14365, 1217637.3.3083.peg, 1217637.3.3033_7.peg, 1217637.3.3034_6.peg, F918_RS09560, F918_RS19660, F918_RS19655, F918_RS05550, F918_RS10405, F918_RS07055, F918_RS04825, F918_RS21630, F918_RS10130, F918_RS12785, F918_RS15455, F918_RS11170, F918_RS21670, F918_RS16505, F918_RS15510, F918_RS15380, 1217637.3.3032.peg, 1217637.3.25.peg, F918_RS21680, F918_RS15470, F918_RS07665, F918_RS20750, F918_RS15845, F918_RS11165, 1217637.3.531_18.peg, 1217637.3.3139.peg, 1217637.3.2215_15.peg, 1217637.3.2216_16.peg, 1217637.3.3141_16.peg, 1217637.3.3142_15.peg, F918_RS11640, F918_RS20755, F918_RS07715, F918_RS07670, F918_RS13620, F918_RS15395, F918_RS15385, F918_RS15390, F918_RS21685, F918_RS10655